Two-component system - Anabaena sp. 90
KEGG pathway anb02020
Organism: Anabaena sp. 90 (Prokaryotes > Bacteria > Cyanobacteriota > Anabaena)
The steps and any description are KEGG's general ones. This genome's genes are matched to them by orthology.
Only part of this genome's gene assignments is listed here.
Class: Environmental Information Processing > Signal transduction

[Interactions and regulation (reference wiring, genes placed by orthology)]
* Orthophosphate is linked to phoR (relation type not given).
* phoR activates phoB by phosphorylation.
* phoB induces expression of phoA.
* Potassium cation activates kdpD.
* Manganese is linked to ANA_C10062 [manS] (relation type not given).
* Hydrogen is linked to the complex of hupS + hupL (relation type not given).
* The complex of cheD + cheA activates ANA_C10019 [pixG] by phosphorylation.

[Genes]
* ANA_C12880: malic enzyme [K00027; EC 1.1.1.38]
* phoA (ANA_C13296): alkaline phosphatase [K01077; EC 3.1.3.1]
* ANA_C13722: glutaminase [K01425; EC 3.5.1.2]
* kdpA (ANA_C11291): potassium-transporting ATPase potassium-binding subunit [K01546]
* kdpA (ANA_C11906): potassium-transporting ATPase potassium-binding subunit [K01546]
* kdpB (ANA_C11290): potassium-transporting ATPase subunit B [K01547; EC 7.2.2.6]
* kdpB (ANA_C11905): potassium-transporting ATPase subunit B [K01547; EC 7.2.2.6]
* kdpC (ANA_C11289): potassium-transporting ATPase KdpC subunit [K01548]
* kdpC (ANA_C11903): potassium-transporting ATPase KdpC subunit [K01548]
* wecB (ANA_C12486): UDP-N-acetylglucosamine 2-epimerase [K01791; EC 5.1.3.14]
* wecB (ANA_C20261): UDP-N-acetylglucosamine 2-epimerase [K01791; EC 5.1.3.14]
* glnA (ANA_C12476): glutamate-ammonia ligase [K01915; EC 6.3.1.2]
* ANA_C13187: cytochrome oxidase assembly protein [K02259; EC 1.17.99.9]
* dnaA (ANA_C10001): chromosomal replication initiator protein [K02313]
* ANA_C12456: CheB methylesterase [K03412; EC 3.1.1.61, 3.5.1.44]
* glnB (ANA_C11655): nitrogen regulatory protein P-II 1 [K04751]
* ANA_C11188: trypsin and GUN4-like domain-containing protein [K04771; EC 3.4.21.107]
* ANA_C11496: putative trypsin-like serine protease [K04771; EC 3.4.21.107]
* ANA_C13100: serine protease S1C [K04771; EC 3.4.21.107]
* ANA_C13110: serine protease S1/GUN4 domain-containing protein [K04771; EC 3.4.21.107]
* ANA_C20077: peptidase M15B and M15C, D,D-carboxypeptidase VanY/endolysin [K07260; EC 3.4.17.14]
* phoR (ANA_C12728): phosphate regulon histidine kinase PhoR [K07636; EC 2.7.13.3]
* kdpD (ANA_C11902): osmosensitive potassium channel histidine kinase sensor protein [K07646; EC 2.7.13.3]
* phoB (ANA_C12727): two-component system, OmpR family, phosphate regulon response regulator PhoB [K07657]
* ANA_C20711: multi-sensor signal transduction histidine kinase [K07769; EC 2.7.13.3]
* ANA_C10272: adaptive-response sensory kinase [K08479; EC 2.7.13.3]
* vanX (ANA_C13557): D-alanyl-D-alanine dipeptidase [K08641; EC 3.4.13.22]
* ANA_C20203: delta 12 fatty acid desaturase [K10255; EC 1.14.19.23, 1.14.19.45]
* ANA_C20444: fatty acid desaturase [K10255; EC 1.14.19.23, 1.14.19.45]
* ANA_C12439: multi-sensor signal transduction histidine kinase [K11354; EC 2.7.13.3]
* devR (ANA_C10064): two-component system, cell cycle response regulator DivK [K11443]
* ANA_C10062: signal transduction histidine kinase [K11520; EC 2.7.13.3]
* ANA_C10019: response regulator receiver domain-containing protein [K11522]
* cheD (ANA_C12408): methyl-accepting chemotaxis protein PixJ [K11525]
* cheA (ANA_C12409): two-component system, chemotaxis family, sensor histidine kinase and response regulator PixL [K11526]
* dctP (ANA_C12121): TRAP-type transport system periplasmic protein [K11688]
* dctQ (ANA_C12119): TRAP-type transport system small permease protein [K11689]
* dctM (ANA_C12118): TRAP-type transport system large permease protein [K11690]
* ANA_C12457: CheR methyltransferase with PAS sensor [K13924; EC 2.1.1.80, 3.1.1.61]
* hupS (ANA_C11439): uptake hydrogenase small subunit, HupS [K23548; EC 1.12.99.6]
* hupL (ANA_C11422): uptake hydrogenase large subunit [K23549; EC 1.12.99.6]
